Phenylalanine, tyrosine and tryptophan biosynthesis in Moraxella catarrhalis
Subsystem of 480.345 (emmamglass/PATHGENN), a genome-scale metabolic model of Moraxella catarrhalis. It holds 18 reactions and 21 genes.
The model file names no subsystems; reactions are grouped by the subsystem or pathway that their identifiers have in BiGG, VMH, KEGG or MetaCyc, so a group may be only a fragment of its pathway.
Identifiers like mcat:MC25239_01729 are KEGG genes, often of other species, which seem to stand in for this genome's matching genes.

reaction | equation | compartment | EC | gene rule | PMID
L-arogenate:2-oxoglutarate aminotransferase | Pretyrosine + Oxaloacetate <-> Prephenate + L-Aspartate | cytosol | 2.6.1.57, 2.6.1.78 | mcat:MC25239_01729 | -
Prephenate Dehydratase | H+ + Prephenate -> H2O + CO2 + Phenylpyruvate | cytosol | 4.2.1.51, 4.2.1.91 | pcaf:DSC91_003331 or msa:Mycsm_04763 or bvv:BHK69_04885 or mct:MCR_0887 | -
ATP:shikimate 3-phosphotransferase | Shikimate + ATP <-> 3-phosphoshikimate + ADP + H+ | cytosol | 2.7.1.71 | roo:G5S37_04910 or mct:MCR_1438 | -
3-Phosphoshikimate 1-Carboxyvinyltransferase | Phosphoenolpyruvate + 3-phosphoshikimate -> Phosphate + 5-O--1-Carboxyvinyl-3-phosphoshikimate | cytosol | 2.5.1.19 | mboi:DQF64_04025 | -
Chorismate Synthase | 5-O--1-Carboxyvinyl-3-phosphoshikimate -> Phosphate + Chorismate | cytosol | 4.2.3.5 | mcat:MC25239_01129 | -
ANS | Chorismate + L-Glutamine -> Pyruvate + L-Glutamate + H+ + Anthranilate | cytosol | 4.1.3.27 | mcs:DR90_1663 or mct:MCR_0853 | -
ANPRT | Anthranilate + PRPP -> N-5-phosphoribosyl-anthranilate + PPi + H+ | cytosol | 2.4.2.18 | mct:MCR_0852 or daa:AKL17_1428 | -
Pra Isomerase | N-5-phosphoribosyl-anthranilate <-> 1-(2-carboxyphenylamino)-1-deoxyribulose 5-phosphate | cytosol | 5.3.1.24 | mct:MCR_1428 | -
1-(2-Carboxyphenylamino)-1-deoxy-D-ribulose-5-phosphate | 1-(2-carboxyphenylamino)-1-deoxyribulose 5-phosphate + H+ -> H2O + CO2 + Indoleglycerol phosphate | cytosol | 4.1.1.48 | mct:MCR_0851 | -
(1S,2R)-1-C-(Indol-3-Yl)Glycerol 3-Phosphate D-Glyceraldehyde-3-Phosphate-Lyase | Indoleglycerol phosphate <-> Glyceraldehyde3-phosphate + indol | cytosol | 4.1.2.8, 4.2.1.20 | mcat:MC25239_01380 or mct:MCR_1425 | -
L-Serine hydro-lyase (adding indoleglycerol-phosphate) | L-Serine + indol -> L-Tryptophan + H2O | cytosol | 4.2.1.122, 4.2.1.20 | mcat:MC25239_01380 or mct:MCR_1425 | -
Chorismate Pyruvate-Lyase (Amino-Accepting; Anthranilate-Forming) | NH3 + Chorismate -> H2O + Pyruvate + H+ + Anthranilate | cytosol | 4.1.3.27 | mcs:DR90_1663 or mct:MCR_0853 | -
Chorismate Mutase | Chorismate -> Prephenate | cytosol | 5.4.99.5 | mct:MCR_0887 | -
Dahpsyn-Rxn.N | D-Erythrose4-phosphate + H2O + Phosphoenolpyruvate -> Phosphate + DAHP | cytosol | 2.5.1.54, 4.1.2.15 | mcat:MC25239_01135 | -
3-Dehydroquinate-Synthase-Rxn.D | DAHP -> Phosphate + 5-Dehydroquinate | cytosol | 4.2.3.4 | roo:G5S37_04910 or mcat:MC25239_01391 | -
3-DEHYDROQUINATE-DEHYDRATASE-RXN | 5-Dehydroquinate <-> 3-Dehydroshikimate + H2O | cytosol | 4.2.1.10 | mcs:DR90_805 | -
Shikimate 5-Dehydrogenase | NADP + Shikimate <-> NADPH + H+ + 3-Dehydroshikimate | cytosol | 1.1.1.25, 1.1.1.282 | mct:MCR_0233 | -
L-Arogenate hydro-lyase (decarboxylating) | H+ + Pretyrosine -> H2O + CO2 + L-Phenylalanine | cytosol | 4.2.1.51, 4.2.1.91 | pcaf:DSC91_003331 or msa:Mycsm_04763 or bvv:BHK69_04885 or mct:MCR_0887 | -